One subsystem of LrGG_Model (egreen18/LrGG_GEM), a genome-scale metabolic model of an organism or community that the file does not name: 6 reactions and 5 genes.
The model file names no subsystems; reactions are grouped by the subsystem or pathway that their identifiers have in BiGG, VMH, KEGG or MetaCyc, so a group may be only a fragment of its pathway.

1. Beta-glucosidase, EC 3.2.1.74
   H2O + Cellobiose -> 2 D-Glucose  (cytosol)
   Genes: lcl_NC_013198_1_prot_WP_014569261_1_666
   Note: MetaNetX (MNX) Equation: MNXR14569
KEGG Reaction: R00306;R06104

2. Beta-glucoside kinase
   ATP + H2O + Cellobiose -> ADP + D-Glucose + H+ + D-Glucose 6-phosphate  (cytosol)
   Genes: lcl_NC_013198_1_prot_WP_014568936_1_96
   Note: MetaNetX (MNX) Equation: MNXR81811

3. Beta-fructofuranosidase
   H2O + Alpha,alpha'-Trehalose 6-phosphate -> D-Glucose 6-phosphate + D-Fructose  (cytosol)
   Genes: lcl_NC_013198_1_prot_WP_005688256_1_2628
   Note: MetaNetX (MNX) Equation: MNXR82863

4. Maltose 6  phosphate glucosidase, EC 3.2.1.122
   H2O + Maltose 6'-phosphate -> D-Glucose + D-Glucose 6-phosphate  (cytosol)
   Genes: lcl_NC_013198_1_prot_WP_005688256_1_2628

5. Alpha glucosidase, EC 3.2.1.20
   H2O + Maltose -> 2 D-Glucose  (cytosol)
   Genes: lcl_NC_013198_1_prot_WP_014570165_1_2623
   Note: MetaNetX (MNX) Equation: MNXR3391

6. Maltose phosphorylase, EC 2.4.1.8
   Phosphate + Maltose -> D-Glucose + Beta D Glucose 1 phosphate  (cytosol)
   Genes: lcl_NC_013198_1_prot_WP_014569378_1_902

Genes: lcl_NC_013198_1_prot_WP_014569261_1_666, lcl_NC_013198_1_prot_WP_014568936_1_96, lcl_NC_013198_1_prot_WP_005688256_1_2628, lcl_NC_013198_1_prot_WP_014570165_1_2623, lcl_NC_013198_1_prot_WP_014569378_1_902

Subsystem: Starch and sucrose metabolism